A KEGG organism pathway
Organism: Corynebacterium diphtheriae HC02 (Prokaryotes > Bacteria > Actinomycetota > Corynebacterium)
The steps and any description are KEGG's general ones. This genome's genes are matched to them by orthology.

[Reactions]
- L-Aspartate => 4-Phospho-L-aspartate. ATP + L-Aspartate <=> ADP + 4-Phospho-L-aspartate (R00480, EC 2.7.2.4). Catalysed by aspartate kinase: lysC (CDHC02_0230).
- Pyruvate + L-Aspartate 4-semialdehyde => (2S,4S)-4-Hydroxy-2,3,4,5-tetrahydrodipicolinate. L-Aspartate 4-semialdehyde + Pyruvate <=> (2S,4S)-4-Hydroxy-2,3,4,5-tetrahydrodipicolinate + H2O (R10147, EC 4.3.3.7). Catalysed by 4-hydroxy-tetrahydrodipicolinate synthase: CDHC02_0457, dapA1 (CDHC02_1362).
- (2S,4S)-4-Hydroxy-2,3,4,5-tetrahydrodipicolinate => 2,3,4,5-Tetrahydrodipicolinate. 2,3,4,5-Tetrahydrodipicolinate + NAD+ + H2O <=> (2S,4S)-4-Hydroxy-2,3,4,5-tetrahydrodipicolinate + NADH + H+ (R04198, EC 1.17.1.8). Catalysed by 4-hydroxy-tetrahydrodipicolinate reductase: dapB (CDHC02_1364).
- (2S,4S)-4-Hydroxy-2,3,4,5-tetrahydrodipicolinate => 2,3,4,5-Tetrahydrodipicolinate. 2,3,4,5-Tetrahydrodipicolinate + NADP+ + H2O <=> (2S,4S)-4-Hydroxy-2,3,4,5-tetrahydrodipicolinate + NADPH + H+ (R04199, EC 1.17.1.8). Catalysed by 4-hydroxy-tetrahydrodipicolinate reductase: dapB.

[Other genes on the map]
- CDHC02_0232: aspartate-semialdehyde dehydrogenase [K00133; EC 1.2.1.11]

Name of this pathway: Monobactam biosynthesis - Corynebacterium diphtheriae HC02
KEGG pathway cde00261
Class: Metabolism > Biosynthesis of other secondary metabolites
